Pathway: Nitrogen cycle - Rhodococcus sp. DMU1
KEGG pathway rhdm01310
Organism: Rhodococcus sp. DMU1 (Prokaryotes > Bacteria > Actinomycetota > Rhodococcus)
Projected from a reference pathway through KEGG orthologs, so not all of it need apply to this organism.
Only part of this genome's gene assignments is listed here.
Class: Pathway map

Dissimilatory nitrate reduction, nitrate => ammonia (module M00530, complete in this genome):
(1) Nitrate => Nitrite. Nitrite + Acceptor + H2O <=> Nitrate + Reduced acceptor (R00798, EC 1.7.99.-). Catalysed by nitrate reductase / nitrite oxidoreductase, beta subunit: narH (HFP48_12305); nitrate reductase gamma subunit: narI (HFP48_12315). Alternatively: Nitrate + Hydroquinone <=> Nitrite + Quinone + H2O (R09497, EC 1.7.5.1). Catalysed by nitrate reductase / nitrite oxidoreductase, beta subunit: narH; nitrate reductase gamma subunit: narI.
(2) Nitrite => Ammonia. Reaction R00787 or R05712.

Modules complete in this genome:
* Dissimilatory nitrate reduction, nitrate => ammonia (M00530)
